Starch and sucrose metabolism in Macrococcus caseolyticus (strain JCSC5402)
Subsystem of Path2Models BMID000000140841, a genome-scale metabolic model of Macrococcus caseolyticus (strain JCSC5402). It holds 21 reactions and 26 genes.
The model assigns no subsystems; reactions are grouped by the KEGG pathway of their KEGG reaction, so a group may be only a fragment of its pathway. Arrows are two-way because the pipeline did not curate directions.

1. alpha-D-Glucose 6-phosphate ketol-isomerase, EC 5.3.1.9
   beta-D-fructofuranose 6-phosphate(2-) <=> alpha-D-glucose 6-phosphate(2-)  (intracellular)
   Genes: MCCL_0588 or MetaCyc_GI03_601_MONOMER

2. ATP:alpha-D-glucose 6-phosphotransferase, EC 2.7.1.1, 2.7.1.2
   H(+) + alpha-D-glucose 6-phosphate(2-) + ADP <=> ATP + alpha-D-glucose  (intracellular)
   Genes: MCCL_1191

3. sucrose alpha-glucohydrolase, EC 3.2.1.20, 3.2.1.21, 3.2.1.22, 3.2.1.26, 3.2.1.48
   sucrose + H2O <=> beta-D-fructofuranose + alpha-D-glucose  (intracellular)
   Genes: MCCL_0170 or MCCL_0362 or MCCL_0373

4. maltose glucohydrolase, EC 3.2.1.20
   maltose + H2O <=> 2 alpha-D-glucose  (intracellular)
   Genes: MCCL_0170 or MCCL_0362

5. alpha-D-Glucose 6-phosphate phosphohydrolase, EC 3.1.3.9
   H2O + alpha-D-glucose 6-phosphate(2-) <=> phosphate + alpha-D-glucose  (intracellular)
   Genes: MCCL_1191

6. ATP:D-fructose 6-phosphotransferase, EC 2.7.1.1, 2.7.1.4
   H(+) + ADP + beta-D-fructofuranose 6-phosphate(2-) <=> beta-D-fructofuranose + ATP  (intracellular)
   Genes: MCCL_0374 or MetaCyc_GI03_387_MONOMER

7. Sucrose 6-phosphate fructohydrolase, EC 3.2.1.26, 3.2.1.-
   H2O + Sucrose 6-phosphate <=> beta-D-fructofuranose + alpha-D-glucose 6-phosphate(2-)  (intracellular)
   Genes: MCCL_0373

8. alpha-D-Glucose 1-phosphate 1,6-phosphomutase, EC 5.4.2.10, 5.4.2.2, 5.4.2.5, 5.4.2.6, 5.4.2.8
   alpha-D-glucose 6-phosphate(2-) <=> alpha-D-glucose 1-phosphate(2-)  (intracellular)
   Genes: MetaCyc_GI03_791_MONOMER

9. UTP:alpha-D-glucose-1-phosphate uridylyltransferase, EC 2.7.7.9
   H(+) + diphosphate(3-) + UDP-D-glucose(2-) <=> H(+) + UTP (3-) + alpha-D-glucose 1-phosphate(2-)  (intracellular)
   Genes: MCCL_0649 or MetaCyc_GI03_662_MONOMER

10. ATP:alpha-D-glucose-1-phosphate adenylyltransferase, EC 2.7.7.27
   H(+) + ATP + alpha-D-glucose 1-phosphate(2-) <=> diphosphate(3-) + ADP-D-glucose  (intracellular)
   Genes: MCCL_0783 or MCCL_0784 or MetaCyc_GI03_795_MONOMER

11. ADP-glucose:1,4-alpha-D-glucan 4-alpha-D-glucosyltransferase, EC 2.4.1.21
   linear maltodextrin + ADP <=> ADP-D-glucose + linear maltodextrin  (intracellular)
   Genes: MCCL_0785

12. 1,4-alpha-D-Glucan:1,4-alpha-D-glucan 6-alpha-D-(1,4-alpha-D-glucano)-transferase, EC 2.4.1.18
   linear maltodextrin <=> starch  (intracellular)
   Genes: MCCL_0782

13. 1,4-alpha-D-Glucan glucanohydrolase, EC 3.2.1.1
   starch <=> starch + H2O  (intracellular)
   Genes: MCCL_0314

14. 1,4-alpha-D-Glucan:orthophosphate alpha-D-glucosyltransferase, EC 2.4.1.1
   linear maltodextrin + alpha-D-glucose 1-phosphate(2-) <=> starch + phosphate  (intracellular)
   Genes: MCCL_0786

15. 1,4-alpha-D-Glucan:1,4-alpha-D-glucan 4-alpha-D-glycosyltransferase, EC 2.4.1.25
   maltose <=> D-glucopyranose + linear maltodextrin  (intracellular)
   Genes: MCCL_0170 or MCCL_0362

16. alpha,alpha-Trehalose-6-phosphate phosphoglucohydrolase, EC 3.2.1.122, 3.2.1.93
   H2O + alpha,alpha-trehalose 6-phosphate(2-) <=> D-glucopyranose + beta-D-glucose 6-phosphate(2-)  (intracellular)
   Genes: MCCL_1937

17. protein-Npi-phospho-L-histidine:sugar phosphotransferase, EC 2.7.1.69
   2 H(+) + Sucrose 6-phosphate + Protein histidine <=> sucrose + Protein N(pi)-phospho-L-histidine  (intracellular)
   Genes: MCCL_0375

18. R02780, EC 2.7.1.69
   2 H(+) + alpha,alpha-trehalose 6-phosphate(2-) + Protein histidine <=> alpha,alpha-trehalose + Protein N(pi)-phospho-L-histidine  (intracellular)
   Genes: MCCL_0278 or MCCL_1071 or MCCL_1938

19. Protein-N(pai)-phosphohistidine:sugar N(pai)-phosphotransferase, EC 2.7.1.69
   2 H(+) + maltose 6'-phosphate(2-) + Protein histidine <=> maltose + Protein N(pi)-phospho-L-histidine  (intracellular)
   Genes: MCCL_0278 or MCCL_1071

20. sucrose-6F-phosphate phosphohydrolase, EC 3.1.3.24
   sucrose + phosphate <=> sucrose 6(F)-phosphate(2-) + H2O  (intracellular)
   Genes: MetaCyc_GI03_386_MONOMER or MetaCyc_GI03_1763_MONOMER

21. UDP-glucuronate 4-epimerase, EC 5.1.3.6
   UDP-alpha-D-galacturonate <=> UDP-alpha-D-glucuronate(3-)  (intracellular)
   Genes: MCCL_0674

Genes: MCCL_0588, MetaCyc_GI03_601_MONOMER, MCCL_1191, MCCL_0649, MetaCyc_GI03_662_MONOMER, MCCL_0374, MetaCyc_GI03_387_MONOMER, MCCL_0373, MCCL_0170, MCCL_0362, MCCL_0375, MCCL_0674, MCCL_0783, MCCL_0784, MetaCyc_GI03_795_MONOMER, MCCL_0782, MCCL_1937, MCCL_0314, MCCL_0786, MCCL_0785, MCCL_0278, MCCL_1071, MCCL_1938, MetaCyc_GI03_791_MONOMER, MetaCyc_GI03_386_MONOMER, MetaCyc_GI03_1763_MONOMER